B_fragilis_NCTC9343 (cumbof/muODE): L-lysine degradation X
Organism: an organism or community that the file does not name
3 reactions and 1 gene.

reaction | equation | compartment | EC | gene rule | PMID
rxn00653_c0: 3-aminopropanal:NAD+ oxidoreductase | 2 H+ + NADH + beta-Alanine <=> H2O + NAD + 3-Aminopropanal | cytosol | 1.2.1.3 | - | -
rxn01631_c0: 5-Aminopentanoate:2-oxoglutarate aminotransferase | 2-Oxoglutarate + 5-Aminopentanoate <=> L-Glutamate + 5-Oxopentanoate | cytosol | 2.6.1.48 | NC_003228_3_456 | -
rxn01851_c0: 4-aminobutanal:NAD+ 1-oxidoreductase | H2O + NAD + 4-Aminobutanal => 2 H+ + NADH + GABA | cytosol | 1.2.1.3 | - | -